Path2Models BMID000000141284: Aminoacyl-tRNA biosynthesis
Organism: Dehalococcoides sp. (strain BAV1)
25 reactions and 47 genes.
The model assigns no subsystems; reactions are grouped by the KEGG pathway of their KEGG reaction, so a group may be only a fragment of its pathway. Arrows are two-way because the pipeline did not curate directions.

reaction | equation | compartment | EC | gene rule | PMID
10-Formyltetrahydrofolate:L-methionyl-tRNA N-formyltransferase | (6S)-5,6,7,8-tetrahydrofolate + N-formylmethionyl-tRNA(fMet) ⇌ 10-formyltetrahydrofolate(2-) + Met-tRNA(Met) | intracellular | 2.1.2.9 | DehaBAV1_1386 | -
L-Methionine:tRNAMet ligase (AMP-forming) | H(+) + diphosphate(3-) + AMP + Met-tRNA(Met) ⇌ ATP + L-methionine zwitterion + tRNA(Met) | intracellular | 6.1.1.10 | DehaBAV1_0368 or MetaCyc_GH6D_375_MONOMER | -
L-Cysteine:tRNA(Cys) ligase (AMP-forming) | H(+) + ATP + L-cysteine zwitterion + tRNA(Cys) ⇌ diphosphate(3-) + AMP + L-cysteinyl-tRNA(Cys) | intracellular | 6.1.1.16 | DehaBAV1_0055 or MetaCyc_GH6D_57_MONOMER | -
L-glutamate:tRNA(Glu) ligase (AMP-forming) | ATP + L-glutamate + tRNA(Glu) ⇌ diphosphate(3-) + AMP + L-glutamyl-tRNA(Glu) | intracellular | 6.1.1.17, 6.1.1.24 | DehaBAV1_1176 or MetaCyc_GH6D_1213_MONOMER | -
Glu-tRNA(Gln):L-glutamine amido-ligase(ADP-forming) | H2O + ATP + L-glutamine zwitterion + L-glutamyl-tRNA(Glu) ⇌ 2 H(+) + ADP + L-glutamate + Gln-tRNA(Gln) + phosphate | intracellular | 6.3.5.7 | DehaBAV1_1145 or DehaBAV1_1146 or DehaBAV1_1307 or MetaCyc_GH6D_1183_MONOMER or MetaCyc_GH6D_1353_MONOMER | -
L-Glutamine:tRNA(Gln) ligase (AMP-forming) | H(+) + diphosphate(3-) + AMP + Gln-tRNA(Gln) ⇌ ATP + L-glutamine zwitterion + tRNA(Gln) | intracellular | 6.1.1.18 | - | -
Asp-tRNA(Asn):L-glutamine amido-ligase (ADP-forming) | H2O + ATP + L-glutamine zwitterion + L-aspartyl-tRNA(Asn) ⇌ 2 H(+) + ADP + L-glutamate + Asn-tRNA(Asn) + phosphate | intracellular | 6.3.5.6 | DehaBAV1_1145 or DehaBAV1_1146 or DehaBAV1_1307 | -
L-Asparagine:tRNA(Asn) ligase (AMP-forming) | H(+) + diphosphate(3-) + AMP + Asn-tRNA(Asn) ⇌ L-asparagine zwitterion + ATP + tRNA(Asn) | intracellular | 6.1.1.22 | - | -
L-Glutamate:tRNA(Gln) ligase (AMP-forming) | H(+) + ATP + tRNA(Gln) + L-glutamate ⇌ diphosphate(3-) + AMP + L-glutamyl-tRNA(Glu) | intracellular | 6.1.1.24 | MetaCyc_GH6D_1213_MONOMER | -
L-Isoleucine:tRNA(Ile) ligase (AMP-forming) | H(+) + diphosphate(3-) + AMP + L-isoleucyl-tRNA(Ile) ⇌ L-isoleucine zwitterion + ATP + tRNA(Ile) | intracellular | 6.1.1.5 | DehaBAV1_0920 or MetaCyc_GH6D_954_MONOMER | -
L-Histidine:tRNA(His) ligase (AMP-forming) | H(+) + diphosphate(3-) + AMP + L-histidyl-tRNA(His) ⇌ L-histidine zwitterion + ATP + tRNA(His) | intracellular | 6.1.1.21 | DehaBAV1_0006 or DehaBAV1_0765 or MetaCyc_GH6D_6_MONOMER or MetaCyc_GH6D_788_MONOMER | -
L-Phenylalanine:tRNA(Ala) ligase (AMP-forming) | H(+) + diphosphate(3-) + AMP + L-phenylalanyl-tRNA(Phe) ⇌ ATP + tRNA(Phe) + L-phenylalanine | intracellular | 6.1.1.20 | DehaBAV1_0347 or DehaBAV1_0348 or MetaCyc_GH6D_353_MONOMER or MetaCyc_GH6D_354_MONOMER | -
L-Arginine:tRNA(Arg) ligase (AMP-forming) | 2 H(+) + diphosphate(3-) + AMP + Arg-tRNA(Arg) ⇌ ATP + L-argininium(1+) + tRNA(Arg) | intracellular | 6.1.1.19 | DehaBAV1_1081 or MetaCyc_GH6D_1117_MONOMER | -
glycine:tRNA(Gly) ligase (AMP-forming) | H(+) + diphosphate(3-) + AMP + glycyl-tRNA(Gly) ⇌ glycine + ATP + tRNA(Gly) | intracellular | 6.1.1.14 | DehaBAV1_0713 or MetaCyc_GH6D_731_MONOMER | -
L-Aspartate:tRNA(Asp) ligase (AMP-forming) | ATP + L-aspartate(1-) + tRNA(Asp) ⇌ diphosphate(3-) + AMP + L-aspartyl-tRNA(Asn) | intracellular | 6.1.1.12, 6.1.1.23 | DehaBAV1_0643 or MetaCyc_GH6D_652_MONOMER | -
L-Serine:tRNA(Ser) ligase (AMP-forming) | H(+) + diphosphate(3-) + AMP + L-seryl-tRNA(Ser) ⇌ ATP + L-serine + tRNA(Ser) | intracellular | 6.1.1.11 | DehaBAV1_0550 or MetaCyc_GH6D_559_MONOMER | -
L-serine:tRNASec ligase (AMP-forming) | H(+) + ATP + L-serine + tRNA(Sec) ⇌ diphosphate(3-) + AMP + L-seryl-tRNA(Sec) | intracellular | 6.1.1.11 | DehaBAV1_0550 or MetaCyc_GH6D_559_MONOMER | -
L-Valine:tRNAVal ligase (AMP-forming) | H(+) + diphosphate(3-) + AMP + L-valyl-tRNA(Val) ⇌ L-valine zwitterion + ATP + tRNA(Val) | intracellular | 6.1.1.9 | DehaBAV1_0407 or MetaCyc_GH6D_415_MONOMER | -
L-Alanine:tRNA(Ala) ligase (AMP-forming) | H(+) + diphosphate(3-) + AMP + Ala-tRNA(Ala) ⇌ ATP + L-alanine zwitterion + tRNA(Ala) | intracellular | 6.1.1.7 | DehaBAV1_0047 or MetaCyc_GH6D_47_MONOMER | -
L-Lysine:tRNALys ligase (AMP-forming) | H(+) + ATP + L-lysinium(1+) + MNXM95609 ⇌ diphosphate(3-) + AMP + L-lysyl-tRNA(Lys) | intracellular | 6.1.1.6 | DehaBAV1_0551 or DehaBAV1_0787 or MetaCyc_GH6D_560_MONOMER | -
L-Leucine:tRNA(Leu) ligase (AMP-forming) | H(+) + diphosphate(3-) + AMP + Leu-tRNA(Leu) ⇌ L-leucine zwitterion + ATP + tRNA(Leu) | intracellular | 6.1.1.4 | DehaBAV1_0159 or MetaCyc_GH6D_162_MONOMER | -
L-Threonine:tRNA(Thr) ligase (AMP-forming) | H(+) + diphosphate(3-) + AMP + L-threonyl-tRNA(Thr) ⇌ L-threonine zwitterion + ATP + tRNA(Thr) | intracellular | 6.1.1.3 | DehaBAV1_0681 or MetaCyc_GH6D_697_MONOMER | -
L-Tryptophan -tRNA(Trp) ligase (AMP-forming) | H(+) + diphosphate(3-) + AMP + L-tryptophyl-tRNA(Trp) ⇌ ATP + tRNA(Trp) + L-tryptophan zwitterion | intracellular | 6.1.1.2 | DehaBAV1_1154 or MetaCyc_GH6D_1191_MONOMER | -
L-Tyrosine:tRNA(Tyr) ligase (AMP-forming) | H(+) + diphosphate(3-) + AMP + L-tyrosyl-tRNA(Tyr) ⇌ ATP + L-tyrosine zwitterion + tRNA(Tyr) | intracellular | 6.1.1.1 | DehaBAV1_0576 or MetaCyc_GH6D_585_MONOMER | -
L-proline:tRNA(Pro) ligase (AMP-forming) | H(+) + diphosphate(3-) + AMP + L-prolyl-tRNA(Pro) ⇌ L-proline + ATP + tRNA(Pro) | intracellular | 6.1.1.15 | DehaBAV1_0350 or MetaCyc_GH6D_356_MONOMER | -

Genes: DehaBAV1_1386, DehaBAV1_1176, MetaCyc_GH6D_1213_MONOMER, DehaBAV1_0920, MetaCyc_GH6D_954_MONOMER, DehaBAV1_0006, DehaBAV1_0765, MetaCyc_GH6D_6_MONOMER, MetaCyc_GH6D_788_MONOMER, DehaBAV1_0347, DehaBAV1_0348, MetaCyc_GH6D_353_MONOMER, MetaCyc_GH6D_354_MONOMER, DehaBAV1_1081, MetaCyc_GH6D_1117_MONOMER, DehaBAV1_0055, MetaCyc_GH6D_57_MONOMER, DehaBAV1_0713, MetaCyc_GH6D_731_MONOMER, DehaBAV1_0643, MetaCyc_GH6D_652_MONOMER, DehaBAV1_0550, MetaCyc_GH6D_559_MONOMER, DehaBAV1_0368, MetaCyc_GH6D_375_MONOMER, DehaBAV1_0407, MetaCyc_GH6D_415_MONOMER, DehaBAV1_0047, MetaCyc_GH6D_47_MONOMER, DehaBAV1_0551, DehaBAV1_0787, MetaCyc_GH6D_560_MONOMER, DehaBAV1_0159, MetaCyc_GH6D_162_MONOMER, DehaBAV1_0681, MetaCyc_GH6D_697_MONOMER, DehaBAV1_1154, MetaCyc_GH6D_1191_MONOMER, DehaBAV1_0576, MetaCyc_GH6D_585_MONOMER, DehaBAV1_0350, MetaCyc_GH6D_356_MONOMER, DehaBAV1_1145, DehaBAV1_1146, DehaBAV1_1307, MetaCyc_GH6D_1183_MONOMER, MetaCyc_GH6D_1353_MONOMER